bile acids 3-O-epimerization in an organism or community that the file does not name
Subsystem of MGYG000314960.gff (ParkinsonLab/ChickenGIT_modeling), a genome-scale metabolic model of an organism or community that the file does not name. It holds 4 reactions and 1 gene.

- NAD + Lithocholate <-> H+ + NADH + 3-Oxo-5beta-cholanate in the cytosol. 3alpha-Hydroxy-5beta-cholanate:NAD+ oxidoreductase (EC 1.1.1.52), encoded by MGYG000314960_19_12540_11809.
- NAD + Cholate <-> H+ + NADH + (5beta,7alpha,12alpha)-7,12-dihydroxy-3-oxocholan-24-oate in the cytosol. 3,7,12-trioxo-5beta-cholanate dehydrogenase (EC 1.1.1.52), encoded by MGYG000314960_19_12540_11809.
- NAD + Deoxycholate <-> H+ + NADH + (5beta,12alpha)-12-hydroxy-3-oxocholan-24-oate in the cytosol. 3alpha-hydroxycholanate dehydrogenase (NAD+) utilizing DCA, encoded by MGYG000314960_19_12540_11809.
- NAD [cytosol] + Cholate [extracellular space] <-> H+ [cytosol] + NADH [cytosol] + (5beta,7alpha,12alpha)-7,12-dihydroxy-3-oxocholan-24-oate [extracellular space]. 3-alpha hydroxysteroid dehydrogenase, NAD+ dependent (EC 1.1.1.52), encoded by MGYG000314960_19_12540_11809.